# Metabolic pathways - Tepidibacter hydrothermalis (part 6 of 6)
KEGG pathway thyr01100
Organism: Tepidibacter hydrothermalis (Prokaryotes > Bacteria > Clostridia > Tepidibacter)
Derived from the reference map by orthology, which does not show that the pathway is active here.

[Further reactions]
- D-Tagatose 6-phosphate <=> D-Tagatose 1,6-bisphosphate. UTP + D-Tagatose 6-phosphate <=> UDP + D-Tagatose 1,6-bisphosphate (R03238, EC 2.7.1.11). Catalysed by 6-phosphofructokinase 1: pfkA.
- D-Tagatose 6-phosphate <=> D-Tagatose 1,6-bisphosphate. ITP + D-Tagatose 6-phosphate <=> IDP + D-Tagatose 1,6-bisphosphate (R03239, EC 2.7.1.11). Catalysed by 6-phosphofructokinase 1: pfkA.
- Glycerone <=> Glycerone phosphate. Phosphoenolpyruvate + Glycerone <=> Pyruvate + Glycerone phosphate (R01012, EC 2.7.1.121). Catalysed by phosphoenolpyruvate---glycerone phosphotransferase subunit DhaK: dhaK (P4S50_11090); phosphoenolpyruvate---glycerone phosphotransferase subunit DhaL: dhaL (P4S50_11085); phosphoenolpyruvate---glycerone phosphotransferase subunit DhaM: dhaM (P4S50_11080).
- Agmatine <=> N-Carbamoylputrescine. Agmatine + H2O <=> N-Carbamoylputrescine + Ammonia (R01416, EC 3.5.3.12). Catalysed by agmatine deiminase: P4S50_06890.
- L-Noradrenaline <=> 3,4-Dihydroxymandelaldehyde. L-Noradrenaline + H2O + Oxygen <=> 3,4-Dihydroxymandelaldehyde + Ammonia + Hydrogen peroxide (R02532, EC 1.4.3.4). Catalysed by monoamine oxidase: P4S50_13570.
- 3,4-Dihydroxymandelaldehyde <=> L-Adrenaline. L-Adrenaline + H2O + Oxygen <=> 3,4-Dihydroxymandelaldehyde + Methylamine + Hydrogen peroxide (R02919, EC 1.4.3.4). Catalysed by monoamine oxidase: P4S50_13570.
- L-Metanephrine <=> 3-Methoxy-4-hydroxyphenylglycolaldehyde. L-Metanephrine + H2O + Oxygen <=> 3-Methoxy-4-hydroxyphenylglycolaldehyde + Hydrogen peroxide + Methylamine (R04894, EC 1.4.3.4). Catalysed by monoamine oxidase: P4S50_13570.
- 3,4-Dihydroxymandelaldehyde <=> 3,4-Dihydroxyphenylethyleneglycol. 3,4-Dihydroxyphenylethyleneglycol + NAD+ <=> 3,4-Dihydroxymandelaldehyde + NADH + H+ (R04880, EC 1.1.1.1). Catalysed by alcohol dehydrogenase: P4S50_18880.
- L-Normetanephrine <=> 3-Methoxy-4-hydroxyphenylglycolaldehyde. L-Normetanephrine + H2O + Oxygen <=> 3-Methoxy-4-hydroxyphenylglycolaldehyde + Ammonia + Hydrogen peroxide (R04893, EC 1.4.3.4). Catalysed by monoamine oxidase: P4S50_13570.
- 3'-Phosphoadenylyl sulfate <=> Adenylyl sulfate. 3'-Phosphoadenylyl sulfate + H2O <=> Adenylyl sulfate + Orthophosphate (R00508, EC 3.1.3.7). Catalysed by bifunctional oligoribonuclease and PAP phosphatase NrnA: P4S50_06505.
- sn-Glycerol 3-phosphate <=> Glycerone phosphate. sn-Glycerol 3-phosphate + NAD+ <=> Glycerone phosphate + NADH + H+ (R00842, EC 1.1.1.94). Catalysed by glycerol-3-phosphate dehydrogenase (NAD(P)+): P4S50_12130.
- sn-Glycerol 3-phosphate <=> Glycerone phosphate. sn-Glycerol 3-phosphate + NADP+ <=> Glycerone phosphate + NADPH + H+ (R00844, EC 1.1.1.94). Catalysed by glycerol-3-phosphate dehydrogenase (NAD(P)+): P4S50_12130.
- sn-Glycerol 3-phosphate <=> Glycerol. ATP + Glycerol <=> ADP + sn-Glycerol 3-phosphate (R00847, EC 2.7.1.30). Catalysed by glycerol kinase: glpK (P4S50_16715).
- sn-Glycerol 3-phosphate <=> Glycerone phosphate. sn-Glycerol 3-phosphate + FAD <=> Glycerone phosphate + FADH2 (R00848, EC 1.1.5.3). Catalysed by glycerol-3-phosphate dehydrogenase: P4S50_16710, P4S50_19635.
- sn-Glycerol 3-phosphate <=> 1-Acyl-sn-glycerol 3-phosphate. Acyl phosphate + sn-Glycerol 3-phosphate <=> 1-Acyl-sn-glycerol 3-phosphate + Orthophosphate (R12241, EC 2.3.1.275). Catalysed by acyl phosphate:glycerol-3-phosphate acyltransferase: plsY (P4S50_12135).
- 1,2-Diacyl-sn-glycerol <=> Phosphatidate. ATP + 1,2-Diacyl-sn-glycerol <=> ADP + Phosphatidate (R02240, EC 2.7.1.107). Catalysed by diacylglycerol kinase (ATP): P4S50_05910.
- 1,2-Diacyl-sn-glycerol <=> 3-D-Glucosyl-1,2-diacylglycerol. UDP-glucose + 1,2-Diacyl-sn-glycerol <=> UDP + 3-D-Glucosyl-1,2-diacylglycerol (R02689, EC 2.4.1.315). Catalysed by processive 1,2-diacylglycerol beta-glucosyltransferase: P4S50_18595.
- 3-D-Glucosyl-1,2-diacylglycerol <=> Diglucosyldiacylglycerol. 3-D-Glucosyl-1,2-diacylglycerol + UDP-glucose <=> Diglucosyldiacylglycerol + UDP (R04377, EC 2.4.1.315). Catalysed by processive 1,2-diacylglycerol beta-glucosyltransferase: P4S50_18595.
- Diglucosyldiacylglycerol <=> Glycerophosphoglycoglycerolipid. Phosphatidylglycerol + Diglucosyldiacylglycerol <=> 1,2-Diacyl-sn-glycerol + Glycerophosphoglycoglycerolipid (R05081, EC 2.7.8.20). Catalysed by lipoteichoic acid synthase: P4S50_05425.
- alpha-Kojibiosyldiacylglycerol <=> Glycerophosphoglycoglycerolipid. Phosphatidylglycerol + alpha-Kojibiosyldiacylglycerol <=> 1,2-Diacyl-sn-glycerol + Glycerophosphoglycoglycerolipid (R10849, EC 2.7.8.20). Catalysed by lipoteichoic acid synthase: P4S50_05425.
- [Glycine cleavage system H]-N6-octanoyl-L-lysine <=> Dihydrolipoylprotein (R12691). Catalysed by lipoyl synthase: P4S50_13855; lipoyl synthase: P4S50_13850.
- CDP-diacylglycerol <=> Phosphatidylglycerophosphate. CDP-diacylglycerol + sn-Glycerol 3-phosphate <=> CMP + Phosphatidylglycerophosphate (R01801, EC 2.7.8.5). Catalysed by CDP-diacylglycerol---glycerol-3-phosphate 3-phosphatidyltransferase: pgsA (P4S50_06570).
- Cardiolipin <=> Phosphatidylglycerol. 2 Phosphatidylglycerol <=> Cardiolipin + Glycerol (R07390, EC 2.7.8.-). Catalysed by cardiolipin synthase A/B: cls (P4S50_06015), cls (P4S50_16620).
- D-Glucose 6-phosphate <=> D-Glucose. ATP + D-Glucose <=> ADP + D-Glucose 6-phosphate (R00299, EC 2.7.1.2). Catalysed by glucokinase: P4S50_04960.
- D-Glucose 6-phosphate <=> D-Fructose 6-phosphate (R00771, EC 5.3.1.9). Catalysed by glucose-6-phosphate isomerase: P4S50_02985.
- D-Ornithine <=> (2R,4S)-2,4-Diaminopentanoate (R02461, EC 5.4.3.5). Catalysed by D-ornithine 4,5-aminomutase subunit beta: oraE (P4S50_12685); D-ornithine 4,5-aminomutase subunit alpha: P4S50_12690.
- (2R,4S)-2,4-Diaminopentanoate <=> 2-Amino-4-oxopentanoic acid. (2R,4S)-2,4-Diaminopentanoate + H2O + NAD+ <=> 2-Amino-4-oxopentanoic acid + Ammonia + NADH + H+ (R04200, EC 1.4.1.12, 1.4.1.26). Catalysed by 2,4-diaminopentanoate dehydrogenase: ord.
- (2R,4S)-2,4-Diaminopentanoate <=> 2-Amino-4-oxopentanoic acid. (2R,4S)-2,4-Diaminopentanoate + NADP+ + H2O <=> 2-Amino-4-oxopentanoic acid + NADPH + Ammonia + H+ (R04201, EC 1.4.1.12). Catalysed by 2,4-diaminopentanoate dehydrogenase: ord.
- Cys-Gly <=> Glycine + L-Cysteine. Cys-Gly + H2O <=> L-Cysteine + Glycine (R00899, EC 3.4.13.-). Catalysed by dipeptidase D: P4S50_00455, P4S50_13995.
- R-S-Cysteinylglycine <=> S-Substituted L-cysteine. R-S-Cysteinylglycine + H2O <=> S-Substituted L-cysteine + Glycine (R04951, EC 3.4.13.-). Catalysed by dipeptidase D: P4S50_00455, P4S50_13995.
- Nitroalkane <=> Nitrite. Ethylnitronate + Oxygen + Reduced FMN <=> Acetaldehyde + Nitrite + FMN + H2O (R00025, EC 1.13.12.16). Catalysed by nitronate monooxygenase: P4S50_06060.
- Peptide <=> L-Proline. Peptide + H2O <=> L-Proline + Peptide (R00135, EC 3.4.11.5). Catalysed by proline iminopeptidase: P4S50_12980.
- L-Asparagine <=> L-Aspartate. ATP + L-Aspartate + Ammonia <=> AMP + Diphosphate + L-Asparagine (R00483, EC 6.3.1.1). Catalysed by aspartate--ammonia ligase: asnA (P4S50_07800).
- L-Asparagine <=> L-Aspartate. L-Asparagine + H2O <=> L-Aspartate + Ammonia (R00485, EC 3.5.1.1). Catalysed by L-asparaginase: P4S50_13795.
- Ethanol <=> Acetaldehyde. Ethanol + NAD+ <=> Acetaldehyde + NADH + H+ (R00754, EC 1.1.1.1). Catalysed by alcohol dehydrogenase: P4S50_18880.
- D-Ribose <=> D-Ribose 5-phosphate. ATP + D-Ribose <=> ADP + D-Ribose 5-phosphate (R01051, EC 2.7.1.15). Catalysed by ribokinase: rbsK (P4S50_05250).
- ADP-ribose <=> D-Ribose 5-phosphate. ADP-ribose + H2O <=> AMP + D-Ribose 5-phosphate (R01054, EC 3.6.1.13, 3.6.1.-). Catalysed by ADP-ribose diphosphatase: P4S50_11525.
- Butanal <=> Butanoyl-CoA. Butanal + CoA + NAD+ <=> Butanoyl-CoA + NADH + H+ (R01172, EC 1.2.1.10). Catalysed by acetaldehyde dehydrogenase (acetylating): P4S50_06710.
- Butanoylphosphate <=> Butanoyl-CoA. Butanoyl-CoA + Orthophosphate <=> CoA + Butanoylphosphate (R01174, EC 2.3.1.19). Catalysed by phosphate butyryltransferase: P4S50_13935, ptb (P4S50_17215).
- O-Acetyl-L-homoserine <=> L-Homocysteine. O-Acetyl-L-homoserine + Hydrogen sulfide <=> L-Homocysteine + Acetate (R01287, EC 2.5.1.49). Catalysed by O-acetylhomoserine (thiol)-lyase: P4S50_04580.
- Cob(I)alamin <=> Cobamide coenzyme. ATP + Cob(I)alamin <=> Triphosphate + Cobamide coenzyme (R01492, EC 2.5.1.17). Catalysed by cob(I)alamin adenosyltransferase: cobO.
- Deoxycytidine <=> dCMP. dCMP + H2O <=> Deoxycytidine + Orthophosphate (R01664, EC 3.1.3.5). Catalysed by 5'-nucleotidase: P4S50_04995.
- Deoxycytidine <=> dCMP. ATP + Deoxycytidine <=> ADP + dCMP (R01666, EC 2.7.1.74). Catalysed by deoxyadenosine/deoxycytidine kinase: P4S50_16670.
- Butanoylphosphate <=> Butanoic acid. ATP + Butanoic acid <=> ADP + Butanoylphosphate (R01688, EC 2.7.2.7). Catalysed by butyrate kinase: buk (P4S50_17210), buk (P4S50_17220).
- Butanoic acid <=> Butanoyl-CoA. Butanoyl-CoA + Acetate <=> Butanoic acid + Acetyl-CoA (R01179, EC 2.8.3.8). Catalysed by acetate CoA/acetoacetate CoA-transferase alpha subunit: P4S50_05130, P4S50_09345; acetate CoA/acetoacetate CoA-transferase beta subunit: P4S50_05135, P4S50_09340.
- (R)-S-Lactoylglutathione <=> (R)-Lactate. (R)-S-Lactoylglutathione + H2O <=> Glutathione + (R)-Lactate (R01736, EC 3.1.2.6). Catalysed by hydroxyacylglutathione hydrolase: P4S50_08280, P4S50_12760.
- O-Acetyl-L-homoserine <=> L-Homoserine. Acetyl-CoA + L-Homoserine <=> CoA + O-Acetyl-L-homoserine (R01776, EC 2.3.1.31). Catalysed by homoserine O-succinyltransferase/O-acetyltransferase: metA.
- O-Acetyl-L-homoserine <=> L-Homocysteine. O-Acetyl-L-homoserine + Thiosulfate + Thioredoxin + H+ <=> L-Homocysteine + Sulfite + Thioredoxin disulfide + Acetate (R02026). Catalysed by O-acetylhomoserine (thiol)-lyase: P4S50_04580.
- N-Methylhistamine <=> Methylimidazole acetaldehyde. N-Methylhistamine + H2O + Oxygen <=> Methylimidazole acetaldehyde + Ammonia + Hydrogen peroxide (R04674, EC 1.4.3.4). Catalysed by monoamine oxidase: P4S50_13570.
- Nicotinamide-beta-riboside <=> Nicotinamide. Nicotinamide-beta-riboside + Orthophosphate <=> Nicotinamide + alpha-D-Ribose 1-phosphate (R02294, EC 2.4.2.1). Catalysed by purine-nucleoside phosphorylase: P4S50_11505; purine-nucleoside phosphorylase: deoD.
- Nicotinamide-beta-riboside <=> Nicotinamide D-ribonucleotide. Nicotinamide D-ribonucleotide + H2O <=> Nicotinamide-beta-riboside + Orthophosphate (R02323, EC 3.1.3.5). Catalysed by 5'-nucleotidase: P4S50_04995.
- Nicotinamide D-ribonucleotide <=> NAD+. ATP + Nicotinamide D-ribonucleotide <=> Diphosphate + NAD+ (R00137, EC 2.7.7.18). Catalysed by nicotinate-nucleotide adenylyltransferase: nadD.
- Propane-1-ol <=> Propanal. Propane-1-ol + NAD+ <=> Propanal + NADH + H+ (R02377, EC 1.1.1.202). Catalysed by 1,3-propanediol dehydrogenase: dhaT (P4S50_02400).
- Deoxycytidine <=> Deoxyuridine. Deoxycytidine + H2O <=> Deoxyuridine + Ammonia (R02485, EC 3.5.4.5). Catalysed by cytidine deaminase: P4S50_05920.
- Deoxyuridine <=> dUMP. ATP + Deoxyuridine <=> ADP + dUMP (R02099, EC 2.7.1.21). Catalysed by thymidine kinase: P4S50_00505.
- Deoxyuridine <=> dUMP. dUMP + H2O <=> Deoxyuridine + Orthophosphate (R02102, EC 3.1.3.5). Catalysed by 5'-nucleotidase: P4S50_04995.
- Deoxyuridine <=> Uracil. Deoxyuridine + Orthophosphate <=> Uracil + 2-Deoxy-D-ribose 1-phosphate (R02484, EC 2.4.2.2, 2.4.2.3, 2.4.2.1). Catalysed by pyrimidine-nucleoside phosphorylase: P4S50_11500; uridine phosphorylase: P4S50_13295; purine-nucleoside phosphorylase: P4S50_11505; purine-nucleoside phosphorylase: deoD.
- beta-D-Fructose 6-phosphate <=> alpha-D-Glucose 6-phosphate. alpha-D-Glucose 6-phosphate <=> beta-D-Fructose 6-phosphate (R02740, EC 5.3.1.9). Catalysed by glucose-6-phosphate isomerase: P4S50_02985.
- 2-Deoxy-D-ribose 1-phosphate <=> 2-Deoxy-D-ribose 5-phosphate (R02749, EC 5.4.2.7). Catalysed by phosphopentomutase: P4S50_11510.
- 2-Deoxy-D-ribose 5-phosphate <=> D-Glyceraldehyde 3-phosphate. 2-Deoxy-D-ribose 5-phosphate <=> D-Glyceraldehyde 3-phosphate + Acetaldehyde (R01066, EC 4.1.2.4). Catalysed by deoxyribose-phosphate aldolase: deoC (P4S50_06200).
- 2-Deoxy-D-ribose 5-phosphate <=> Deoxyribose. 2-Deoxy-D-ribose 5-phosphate + ADP <=> Deoxyribose + ATP (R02750, EC 2.7.1.15). Catalysed by ribokinase: rbsK.
- 3-Oxoacyl-[acyl-carrier protein] <=> (3R)-3-Hydroxyacyl-[acyl-carrier protein]. (3R)-3-Hydroxyacyl-[acyl-carrier protein] + NADP+ <=> 3-Oxoacyl-[acyl-carrier protein] + NADPH + H+ (R02767, EC 1.1.1.100). Catalysed by 3-oxoacyl-[acyl-carrier protein] reductase: fabG.
- (3R)-3-Hydroxyacyl-[acyl-carrier protein] <=> trans-2,3-Dehydroacyl-[acyl-carrier protein]. (3R)-3-Hydroxyacyl-[acyl-carrier protein] <=> trans-2,3-Dehydroacyl-[acyl-carrier protein] + H2O (R10208, EC 4.2.1.59). Catalysed by 3-hydroxyacyl-[acyl-carrier-protein] dehydratase: fabZ.
- UDP-N-acetylmuramoyl-L-alanine <=> UDP-N-acetylmuramoyl-L-alanyl-D-glutamate. ATP + UDP-N-acetylmuramoyl-L-alanine + D-Glutamate <=> ADP + Orthophosphate + UDP-N-acetylmuramoyl-L-alanyl-D-glutamate (R02783, EC 6.3.2.9). Catalysed by UDP-N-acetylmuramoylalanine--D-glutamate ligase: murD (P4S50_12240).
- UDP-N-acetylmuramoyl-L-alanyl-gamma-D-glutamyl-L-lysine <=> UDPMurNAc(oyl-L-Ala-D-gamma-Glu-L-Lys-D-Ala-D-Ala). ATP + UDP-N-acetylmuramoyl-L-alanyl-gamma-D-glutamyl-L-lysine + D-Alanyl-D-alanine <=> ADP + Orthophosphate + UDPMurNAc(oyl-L-Ala-D-gamma-Glu-L-Lys-D-Ala-D-Ala) (R04573, EC 6.3.2.10). Catalysed by UDP-N-acetylmuramoyl-tripeptide--D-alanyl-D-alanine ligase: P4S50_12250.
- UDPMurNAc(oyl-L-Ala-D-gamma-Glu-L-Lys-D-Ala-D-Ala) <=> MurAc(oyl-L-Ala-D-gamma-Glu-L-Lys-D-Ala-D-Ala)-diphospho-undecaprenol. UDPMurNAc(oyl-L-Ala-D-gamma-Glu-L-Lys-D-Ala-D-Ala) + di-trans,poly-cis-Undecaprenyl phosphate <=> UMP + MurAc(oyl-L-Ala-D-gamma-Glu-L-Lys-D-Ala-D-Ala)-diphospho-undecaprenol (R05629, EC 2.7.8.13). Catalysed by phospho-N-acetylmuramoyl-pentapeptide-transferase: mraY.
- MurAc(oyl-L-Ala-D-gamma-Glu-L-Lys-D-Ala-D-Ala)-diphospho-undecaprenol <=> Undecaprenyl-diphospho-N-acetylmuramoyl-(N-acetylglucosamine)-L-alanyl-gamma-D-glutamyl-L-lysyl-D-alanyl-D-alanine. MurAc(oyl-L-Ala-D-gamma-Glu-L-Lys-D-Ala-D-Ala)-diphospho-undecaprenol + UDP-N-acetyl-alpha-D-glucosamine <=> Undecaprenyl-diphospho-N-acetylmuramoyl-(N-acetylglucosamine)-L-alanyl-gamma-D-glutamyl-L-lysyl-D-alanyl-D-alanine + UDP (R05662, EC 2.4.1.227). Catalysed by UDP-N-acetylglucosamine--N-acetylmuramyl-(pentapeptide) pyrophosphoryl-undecaprenol N-acetylglucosamine transferase: murG.
- 5-Hydroxyindoleacetaldehyde <=> Serotonin. Serotonin + H2O + Oxygen <=> 5-Hydroxyindoleacetaldehyde + Ammonia + Hydrogen peroxide (R02908, EC 1.4.3.4). Catalysed by monoamine oxidase: P4S50_13570.
- Pantetheine <=> Pantetheine 4'-phosphate. ATP + Pantetheine <=> ADP + Pantetheine 4'-phosphate (R02971, EC 2.7.1.33). Catalysed by type III pantothenate kinase: P4S50_17350.
- UDP-N-acetylmuramoyl-L-alanine <=> UDP-N-acetylmuramate. ATP + UDP-N-acetylmuramate + L-Alanine <=> ADP + Orthophosphate + UDP-N-acetylmuramoyl-L-alanine (R03193, EC 6.3.2.8). Catalysed by UDP-N-acetylmuramate--alanine ligase: murC (P4S50_19840).
- Pseudouridine <=> Pseudouridine 5'-phosphate. ATP + Pseudouridine <=> ADP + Pseudouridine 5'-phosphate (R03315, EC 2.7.1.83). Catalysed by pseudouridine kinase: P4S50_17540.
- 2',3'-Cyclic AMP <=> 3'-AMP. 2',3'-Cyclic AMP + H2O <=> 3'-AMP (R03537, EC 3.1.4.16). Catalysed by 2',3'-cyclic-nucleotide 2'-phosphodiesterase / 3'-nucleotidase: P4S50_00220, P4S50_14445.
- 3'-AMP <=> Adenosine. 3'-AMP + H2O <=> Adenosine + Orthophosphate (R01562, EC 3.1.3.6). Catalysed by 2',3'-cyclic-nucleotide 2'-phosphodiesterase / 3'-nucleotidase: P4S50_00220, P4S50_14445.
- 2',3'-Cyclic UMP <=> 3'-UMP. 2',3'-Cyclic UMP + H2O <=> 3'-UMP (R03538, EC 3.1.4.16). Catalysed by 2',3'-cyclic-nucleotide 2'-phosphodiesterase / 3'-nucleotidase: P4S50_00220, P4S50_14445.
- 3'-UMP <=> Uridine. 3'-UMP + H2O <=> Uridine + Orthophosphate (R01877, EC 3.1.3.6). Catalysed by 2',3'-cyclic-nucleotide 2'-phosphodiesterase / 3'-nucleotidase: P4S50_00220, P4S50_14445.
- Carbamate <=> Carbamoyl phosphate. ATP + Carbamate <=> ADP + Carbamoyl phosphate (R01395, EC 2.7.2.2, 6.3.5.5). Catalysed by carbamate kinase: arcC; carbamoyl-phosphate synthase large subunit: carB; carbamoyl-phosphate synthase small subunit: carA.
- D-Allose 6-phosphate <=> D-Allulose 6-phosphate (R09030, EC 5.3.1.6). Catalysed by ribose 5-phosphate isomerase B: rpiB.
- Hydrogen selenide <=> Selenophosphoric acid. ATP + Hydrogen selenide + H2O <=> AMP + Selenophosphoric acid + Orthophosphate (R03595, EC 2.7.9.3). Catalysed by selenide, water dikinase: selD (P4S50_05560).
- Selenophosphoric acid <=> L-Selenocysteinyl-tRNA(Sec). L-Seryl-tRNA(Sec) + Selenophosphoric acid <=> L-Selenocysteinyl-tRNA(Sec) + Orthophosphate (R08219, EC 2.9.1.1). Catalysed by L-seryl-tRNA(Ser) seleniumtransferase: selA (P4S50_05565).
- Aminoacetone <=> Methylglyoxal. Aminoacetone + H2O + Oxygen <=> Methylglyoxal + Ammonia + Hydrogen peroxide (R02529, EC 1.4.3.4). Catalysed by monoamine oxidase: P4S50_13570.
- Phylloquinone <=> Phylloquinol. Phylloquinone + NADH + H+ <=> Phylloquinol + NAD+ (R03816, EC 1.6.5.2). Catalysed by NAD(P)H dehydrogenase (quinone): wrbA, P4S50_11050.
- Glutaminyl-tRNA <=> L-Glutamyl-tRNA(Gln). Glutaminyl-tRNA + L-Glutamate + Orthophosphate + ADP <=> L-Glutamyl-tRNA(Gln) + L-Glutamine + ATP + H2O (R03905, EC 6.3.5.7). Catalysed by aspartyl-tRNA(Asn)/glutamyl-tRNA(Gln) amidotransferase subunit A: gatA (P4S50_02715); aspartyl-tRNA(Asn)/glutamyl-tRNA(Gln) amidotransferase subunit B: gatB (P4S50_02720); aspartyl-tRNA(Asn)/glutamyl-tRNA(Gln) amidotransferase subunit C: gatC (P4S50_02710).
- L-Glutamyl-tRNA(Gln) <=> L-Glutamate. ATP + L-Glutamate + tRNA(Gln) <=> AMP + Diphosphate + L-Glutamyl-tRNA(Gln) (R03651, EC 6.1.1.24). Catalysed by nondiscriminating glutamyl-tRNA synthetase: gltX.
- 2',3'-Cyclic CMP <=> 3'-CMP. 2',3'-Cyclic CMP + H2O <=> 3'-CMP (R03929, EC 3.1.4.16). Catalysed by 2',3'-cyclic-nucleotide 2'-phosphodiesterase / 3'-nucleotidase: P4S50_00220, P4S50_14445.
- 3'-CMP <=> Cytidine. 3'-CMP + H2O <=> Cytidine + Orthophosphate (R02370, EC 3.1.3.6). Catalysed by 2',3'-cyclic-nucleotide 2'-phosphodiesterase / 3'-nucleotidase: P4S50_00220, P4S50_14445.
- 2-Methylbut-2-enoyl-CoA <=> (S)-2-Methylbutanoyl-CoA. (S)-2-Methylbutanoyl-CoA + Acceptor <=> 2-Methylbut-2-enoyl-CoA + Reduced acceptor (R03172, EC 1.3.8.1). Catalysed by butyryl-CoA dehydrogenase: P4S50_14405, P4S50_18500.
- O-1-Alk-1-enyl-2-acyl-sn-glycero-3-phosphoethanolamine <=> 1-Alkenyl-2-acylglycerol. O-1-Alk-1-enyl-2-acyl-sn-glycero-3-phosphoethanolamine + H2O <=> 1-Alkenyl-2-acylglycerol + Ethanolamine phosphate (R07381, EC 3.1.4.3). Catalysed by phospholipase C: P4S50_19730.
- 5-Hydroxykynurenamine <=> 4,6-Dihydroxyquinoline. 5-Hydroxykynurenamine + H2O + Oxygen <=> 4,6-Dihydroxyquinoline + Ammonia + Hydrogen peroxide + H2O (R04908, EC 1.4.3.4). Catalysed by monoamine oxidase: P4S50_13570.
- 5-Hydroxykynurenamine <=> 5-Hydroxykynurenine. 5-Hydroxykynurenamine + CO2 <=> 5-Hydroxykynurenine (R04909, EC 4.1.1.28). Catalysed by aromatic-L-amino-acid/L-tryptophan decarboxylase: P4S50_05370.
- L-Selenocystathionine <=> Selenohomocysteine. L-Selenocystathionine + H2O <=> Selenohomocysteine + Ammonia + Pyruvate (R04941, EC 4.4.1.13). Catalysed by cysteine-S-conjugate beta-lyase: P4S50_01060, P4S50_03225, P4S50_14695.
- Selenohomocysteine <=> L-Selenomethionine. Selenohomocysteine + 5-Methyltetrahydropteroyltri-L-glutamate <=> L-Selenomethionine + Tetrahydropteroyltri-L-glutamate (R09365, EC 2.1.1.13). Catalysed by 5-methyltetrahydrofolate--homocysteine methyltransferase: P4S50_15625, P4S50_16280.
- L-Selenomethionine <=> Methaneselenol. L-Selenomethionine + H2O <=> Methaneselenol + Ammonia + 2-Oxobutanoate (R04770, EC 4.4.1.11). Catalysed by methionine-gamma-lyase: megL, P4S50_09480.
- L-Selenomethionine <=> Selenomethionyl-tRNA(Met). ATP + L-Selenomethionine + tRNA(Met) <=> AMP + Diphosphate + Selenomethionyl-tRNA(Met) (R04773, EC 6.1.1.10). Catalysed by methionyl-tRNA synthetase: metG (P4S50_19790).
- 2',3'-Cyclic GMP <=> Guanosine 3'-phosphate. 2',3'-Cyclic GMP + H2O <=> Guanosine 3'-phosphate (R05135, EC 3.1.4.16). Catalysed by 2',3'-cyclic-nucleotide 2'-phosphodiesterase / 3'-nucleotidase: P4S50_00220, P4S50_14445.
- Guanosine 3'-phosphate <=> Guanosine. Guanosine 3'-phosphate + H2O <=> Guanosine + Orthophosphate (R02148, EC 3.1.3.6). Catalysed by 2',3'-cyclic-nucleotide 2'-phosphodiesterase / 3'-nucleotidase: P4S50_00220, P4S50_14445.
- trans-3-Chloroallyl aldehyde <=> trans-3-Chloro-2-propene-1-ol. trans-3-Chloro-2-propene-1-ol + NAD+ <=> trans-3-Chloroallyl aldehyde + NADH + H+ (R05233, EC 1.1.1.1). Catalysed by alcohol dehydrogenase: P4S50_18880.
- trans-3-Chloro-2-propene-1-ol <=> trans-1,3-Dichloropropene. trans-1,3-Dichloropropene + H2O <=> trans-3-Chloro-2-propene-1-ol + Hydrochloric acid (R05367, EC 3.8.1.5). Catalysed by haloalkane dehalogenase: P4S50_07335.
- cis-3-Chloroallyl aldehyde <=> cis-3-Chloro-2-propene-1-ol. cis-3-Chloro-2-propene-1-ol + NAD+ <=> cis-3-Chloroallyl aldehyde + NADH + H+ (R05234, EC 1.1.1.1). Catalysed by alcohol dehydrogenase: P4S50_18880.
- cis-3-Chloro-2-propene-1-ol <=> cis-1,3-Dichloropropene. cis-1,3-Dichloropropene + H2O <=> cis-3-Chloro-2-propene-1-ol + Hydrochloric acid (R05368, EC 3.8.1.5). Catalysed by haloalkane dehalogenase: P4S50_07335.
- 2-Chloroethanol <=> 1,2-Dichloroethane. 1,2-Dichloroethane + H2O <=> 2-Chloroethanol + Hydrochloric acid (R05284, EC 3.8.1.5). Catalysed by haloalkane dehalogenase: P4S50_07335.
- Chloroacetic acid <=> Glycolate. Chloroacetic acid + H2O <=> Glycolate + Hydrochloric acid (R05287, EC 3.8.1.2). Catalysed by 2-haloacid dehalogenase: P4S50_17920.
- Cobalt-precorrin 3 <=> Cobalt-precorrin 4. Cobalt-precorrin 3 + S-Adenosyl-L-methionine <=> Cobalt-precorrin 4 + S-Adenosyl-L-homocysteine (R05809, EC 2.1.1.131). Catalysed by precorrin-3B C17-methyltransferase / cobalt-factor III methyltransferase: cobJ.
- L-Allothreonine <=> Glycine. L-Allothreonine <=> Glycine + Acetaldehyde (R06171, EC 4.1.2.48). Catalysed by threonine aldolase: P4S50_12650.
- (R)-Lipoate <=> Lipoyl-AMP. ATP + (R)-Lipoate <=> Diphosphate + Lipoyl-AMP (R07770, EC 6.3.1.20). Catalysed by lipoate---protein ligase: P4S50_02465.
- (S)-2-Aminobutanoate <=> 2-Oxobutanoate. (S)-2-Aminobutanoate + 2-Oxoglutarate <=> 2-Oxobutanoate + L-Glutamate (R10991, EC 2.6.1.42). Catalysed by branched-chain amino acid aminotransferase: P4S50_08465.
- (R)-Lipoate <=> Enzyme N6-(lipoyl)lysine. ATP + (R)-Lipoate + [Lipoyl-carrier protein]-L-lysine <=> Protein N6-(lipoyl)lysine + AMP + Diphosphate (R11143, EC 6.3.1.20). Catalysed by lipoate---protein ligase: P4S50_02465.
- Isomaltose <=> D-Glucose. Isomaltose + H2O <=> alpha-D-Glucose + D-Glucose (R01718, EC 3.2.1.10). Catalysed by oligo-1,6-glucosidase: P4S50_15690.
- Acyl-[acyl-carrier protein] <=> Acyl phosphate. Acyl-[acyl-carrier protein] + Orthophosphate <=> Acyl phosphate + Acyl-carrier protein (R12240, EC 2.3.1.274). Catalysed by phosphate acyltransferase: plsX (P4S50_11810).
- (R)-Lipoate <=> Lipoylprotein. ATP + (R)-Lipoate + Glycine cleavage system H <=> Lipoylprotein + AMP + Diphosphate (R12433, EC 6.3.1.20). Catalysed by lipoate---protein ligase: P4S50_02465.
- Dihydrolipoate <=> Dihydrolipoyl-AMP. ATP + Dihydrolipoate <=> Dihydrolipoyl-AMP + Diphosphate (R12434). Catalysed by lipoate---protein ligase: P4S50_02465.
- Acyl-[acyl-carrier protein] + Malonyl-[acyl-carrier protein] <=> 3-Oxoacyl-[acyl-carrier protein] + CO2 + Acyl-carrier protein (R02768, EC 2.3.1.179). Catalysed by 3-oxoacyl-[acyl-carrier-protein] synthase II: fabF.
- 1,3,4,6-Tetrachloro-1,4-cyclohexadiene + H2O <=> 2,4,5-Trichloro-2,5-cyclohexadiene-1-ol + Hydrochloric acid (R05369, EC 3.8.1.5). Catalysed by haloalkane dehalogenase: P4S50_07335.
- 2,4,5-Trichloro-2,5-cyclohexadiene-1-ol + H2O <=> 2,5-Dichloro-2,5-cyclohexadiene-1,4-diol + Hydrochloric acid (R05370, EC 3.8.1.5). Catalysed by haloalkane dehalogenase: P4S50_07335.

[Other genes on the map]
- atpB (P4S50_00595): F0F1 ATP synthase subunit A [K02108]
- atpF (P4S50_00605): F0F1 ATP synthase subunit B [K02109]
- atpE (P4S50_00600): ATP synthase F0 subunit C [K02110]
- atpA (P4S50_00615): F0F1 ATP synthase subunit alpha [K02111; EC 7.1.2.2, 7.2.2.1]
- atpD (P4S50_00625): F0F1 ATP synthase subunit beta [K02112; EC 7.1.2.2, 7.2.2.1]
- P4S50_00610: F0F1 ATP synthase subunit delta [K02113]
- atpC (P4S50_00630): ATP synthase F1 subunit epsilon [K02114]
- atpG (P4S50_00620): ATP synthase F1 subunit gamma [K02115]
- nagB (P4S50_03005): glucosamine-6-phosphate deaminase [K02564; EC 3.5.99.6]
- P4S50_13685: transglycosylase domain-containing protein [K05366; EC 2.4.99.28, 3.4.16.4]
- P4S50_05090: penicillin-binding transpeptidase domain-containing protein [K05515; EC 3.4.16.4]
- P4S50_11475: penicillin-binding transpeptidase domain-containing protein [K05515; EC 3.4.16.4]
- P4S50_05550: D-alanyl-D-alanine carboxypeptidase [K07258; EC 3.4.16.4]
- P4S50_10360: D-alanyl-D-alanine carboxypeptidase [K07258; EC 3.4.16.4]
- P4S50_18125: D-alanyl-D-alanine carboxypeptidase family protein [K07260; EC 3.4.17.14]
- P4S50_12260: stage V sporulation protein D [K08384]
- P4S50_12265: penicillin-binding transpeptidase domain-containing protein [K08384]

[Modules complete in this genome]
- Lysine biosynthesis, DAP aminotransferase pathway, aspartate => lysine (M00527)
- Shikimate pathway, phosphoenolpyruvate + erythrose-4P => chorismate (M00022)
- Histidine biosynthesis, PRPP => histidine (M00026)
- Ornithine biosynthesis, glutamate => ornithine (M00028)
- De novo pyrimidine biosynthesis, glutamine (+ PRPP) => UMP (M00051)
- Polyamine biosynthesis, arginine => agmatine => putrescine => spermidine (M00133)
- C1-unit interconversion, prokaryotes (M00140)
- Histidine degradation, histidine => N-formiminoglutamate => glutamate (M00045)
- Citrate cycle, first carbon oxidation, oxaloacetate => 2-oxoglutarate (M00010)
- Glycolysis, core module involving three-carbon compounds (M00002)
- PRPP biosynthesis, ribose-5P => PRPP (M00005)
- Glycolysis (Embden-Meyerhof pathway), glucose => pyruvate (M00001)
- NAD biosynthesis, aspartate => quinolinate => NAD (M00115)
- Reductive acetyl-CoA pathway (Wood-Ljungdahl pathway) (M00377)
- Pentose phosphate pathway, non-oxidative phase, fructose-6P => ribose-5P (M00007)
- Threonine biosynthesis, aspartate => homoserine => threonine (M00018)
- Coenzyme A biosynthesis, pantothenate => CoA (M00120)
- Cobalamin biosynthesis, cobyrinate a,c-diamide => cobalamin (M00122)
- UDP-Glc biosynthesis, Glc => UDP-Glc (M00549)
- Glycine cleavage system (M00621)
- F-type ATPase, prokaryotes and chloroplasts (M00157)
- Phosphate acetyltransferase-acetate kinase pathway, acetyl-CoA => acetate (M00579)
- Fatty acid biosynthesis, initiation (M00082)
- Fatty acid biosynthesis, elongation (M00083)
- Pyruvate oxidation, pyruvate => acetyl-CoA (M00307)
- Arginine biosynthesis, ornithine => arginine (M00844)
- dTDP-L-Rha biosynthesis, Glc-1P => dTDP-L-Rha (M00793)
- UDP-GlcNAc biosynthesis, prokaryotes, Fru-6P => UDP-GlcNAc (M00909)
- Pyridoxal phosphate biosynthesis, R5P + glyceraldehyde-3P + glutamine => pyridoxal-P (M00916)
- Thiamine salvage pathway, HMP/HET => TMP (M00899)
- Cobalamin biosynthesis, anaerobic, uroporphyrinogen III => sirohydrochlorin => cobyrinate a,c-diamide (M00924)
- UDP-MurNAc biosynthesis, Fru-6P => UDP-MurNAc (M00995)

[Related pathways]
- Glycolysis / Gluconeogenesis; Citrate cycle (TCA cycle); Pentose phosphate pathway; Pentose and glucuronate interconversions; Fructose and mannose metabolism; Galactose metabolism; Fatty acid biosynthesis; Fatty acid degradation; Ubiquinone and other terpenoid-quinone biosynthesis; Oxidative phosphorylation; Arginine biosynthesis; Purine metabolism; Pyrimidine metabolism; Alanine, aspartate and glutamate metabolism; Glycine, serine and threonine metabolism; Monobactam biosynthesis; Cysteine and methionine metabolism; Valine, leucine and isoleucine degradation; Valine, leucine and isoleucine biosynthesis; Lysine biosynthesis; Lysine degradation; Arginine and proline metabolism; Histidine metabolism; Tyrosine metabolism; Phenylalanine metabolism; Chlorocyclohexane and chlorobenzene degradation; Benzoate degradation; Tryptophan metabolism; Phenylalanine, tyrosine and tryptophan biosynthesis; Novobiocin biosynthesis; beta-Alanine metabolism; Taurine and hypotaurine metabolism; Selenocompound metabolism; Cyanoamino acid metabolism; D-Amino acid metabolism; Glutathione metabolism; Starch and sucrose metabolism; Amino sugar and nucleotide sugar metabolism; Streptomycin biosynthesis; Polyketide sugar unit biosynthesis; Acarbose and validamycin biosynthesis; O-Antigen nucleotide sugar biosynthesis; O-Antigen repeat unit biosynthesis; Exopolysaccharide biosynthesis; Peptidoglycan biosynthesis; Teichoic acid biosynthesis; Glycerolipid metabolism; Inositol phosphate metabolism; Glycerophospholipid metabolism; Pyruvate metabolism; Chloroalkane and chloroalkene degradation; Naphthalene degradation; Aminobenzoate degradation; Glyoxylate and dicarboxylate metabolism; Nitrotoluene degradation; Propanoate metabolism; Styrene degradation; Butanoate metabolism; One carbon pool by folate; Methane metabolism; Carbon fixation by Calvin cycle; Other carbon fixation pathways; Thiamine metabolism; Riboflavin metabolism; Vitamin B6 metabolism; Nicotinate and nicotinamide metabolism; Pantothenate and CoA biosynthesis; Biotin metabolism; Lipoic acid metabolism; Folate biosynthesis; Porphyrin metabolism; Terpenoid backbone biosynthesis; Nitrogen metabolism; Sulfur metabolism; Biosynthesis of various plant secondary metabolites; Biosynthesis of siderophore group nonribosomal peptides
